Spermidine Biosynthesis in Thermotoga maritima MSB8
Subsystem of Thermotoga maritima MSB8 (gregmedlock/community_modeling), a genome-scale metabolic model of Thermotoga maritima MSB8. It holds 3 reactions and 2 genes.

1. Ornithine Decarboxylase, EC 4.1.1.17
   H+ + Ornithine => CO2 + Putrescine  (cytosol)
   Genes: TM1873

2. Spermidine synthase, EC 2.5.1.16
   S-Adenosylmethioninamine + Putrescine => 5-Methylthioadenosine + H+ + Spermidine  (cytosol)
   Genes: TM0654

3. Spermine synthase, EC 2.5.1.16, 2.5.1.22
   S-Adenosylmethioninamine + Spermidine => 5-Methylthioadenosine + H+ + Spermine  (cytosol)

Genes: TM1873, TM0654